One subsystem of Enterobacter-Hormaechei (paromita98/RECONSTRUCTION-OF-GENOME-SCALE-METABOLIC-MODEL), a genome-scale metabolic model of Enterobacter hormaechei: 10 reactions and 5 genes.

reaction | equation | compartment | EC | gene rule | PMID
S-Adenosyl-L-homocysteine homocysteinylribohydrolase | H2O + S-Adenosyl-homocysteine ⇌ Adenine + S-Ribosylhomocysteine | cytosol | 3.2.2.9 | NZ_CP035385_1_806372_805677 | -
Methylthioadenosine methylthioribohydrolase | H2O + 5-Methylthioadenosine ⇌ Adenine + 5-Methylthio-D-ribose | cytosol | 3.2.2.9, 3.2.2.16 | NZ_CP035385_1_806372_805677 | -
5'-deoxyadenosine nuclosidase | H2O + 5'-Deoxyadenosine ⇌ Adenine + 5'-deoxyribose | cytosol | 3.2.2.9 | NZ_CP035385_1_806372_805677 | -
5'-deoxyadenosine nuclosidase | H2O + 5'-Deoxyadenosine ⇌ Adenine + 5-Deoxy-D-ribose | cytosol | 3.2.2.9 | NZ_CP035385_1_806372_805677 | -
S-(5-deoxy-D-ribos-5-yl)-L-homocysteine homocysteine-lyase | H2O + S-Ribosylhomocysteine ⇌ Homocysteine + D-Ribose | cytosol | 4.4.1.21, 3.13.1.2 | NZ_CP035385_1_3634052_3633540 | -
5-Methyltetrahydropteroyltri-L-glutamate:L-homocysteine S-methyltransferase | Homocysteine + 5-Methyltetrahydropteroyltri-L-glutamate → L-Methionine + Tetrahydropteroyltri-L-glutamate | cytosol | 2.1.1.14 | NZ_CP035385_1_204915_207173 | -
ATP:L-methionine S-adenosyltransferase | H2O + ATP + L-Methionine → PPi + Phosphate + H+ + S-Adenosyl-L-methionine | cytosol | 2.5.1.6, 2.4.2.13 | NZ_CP035385_1_3884478_3885629 | -
5-methyltetrahydropteroyltri-L-glutamate:L-selenohomocysteine Se-methyltransferase | 5-Methyltetrahydropteroyltri-L-glutamate + Selenohomocysteine ⇌ Tetrahydropteroyltri-L-glutamate + Selenomethionine | cytosol | 2.1.1.14 | NZ_CP035385_1_204915_207173 or NZ_CP035385_1_287773_291315 | -
ATP:L-selenomethione S-adenosyltransferase | H2O + ATP + Selenomethionine → PPi + Phosphate + H+ + Se-Adenosylselenomethionine | cytosol | 2.5.1.6, 2.4.2.13 | NZ_CP035385_1_3884478_3885629 | -
S-ribosylhomocysteine lyase | S-Ribosylhomocysteine ⇌ Homocysteine + 4-5-dihydroxy-2-3-pentanedione | cytosol | 4.4.1.21, 3.13.1.2 | NZ_CP035385_1_3634052_3633540 | -

Genes: NZ_CP035385_1_3884478_3885629, NZ_CP035385_1_806372_805677, NZ_CP035385_1_3634052_3633540, NZ_CP035385_1_204915_207173, NZ_CP035385_1_287773_291315

Subsystem: S-adenosyl-L-methionine salvage I